One subsystem of iJV803_M_album_BG8_GEM_R_full_version_updated (bgreen0202/Biol499), a genome-scale metabolic model of an organism or community that the file does not name: 6 reactions and 3 genes.
The model file names no subsystems; reactions are grouped by the subsystem or pathway that their identifiers have in BiGG, VMH, KEGG or MetaCyc, so a group may be only a fragment of its pathway.

1. hydroxycinnamoyl-CoA:anthocyanidin 3,5-diglucoside, EC 2.3.1.153
   4-Coumaroyl-CoA-c + Pelargonin-c <-> CoA-c + Pelargonidin-3-O-beta-D-glucoside-5-O-6-coumaroyl-beta-D-glucoside-c  (cytosol)
   Genes: Malb_3937 or Malb_3725 or Malb_3755

2. hydroxycinnamoyl-CoA:anthocyanidin 3,5-diglucoside, EC 2.3.1.153
   Caffeoyl-CoA-c + Cyanin-c <-> CoA-c + Cyanidin-3-glucoside-5-caffeoylglucoside-c  (cytosol)
   Genes: Malb_3755 or Malb_3725 or Malb_3937

3. hydroxycinnamoyl-CoA:anthocyanidin 3,5-diglucoside, EC 2.3.1.153
   Caffeoyl-CoA-c + Delphin-c <-> CoA-c + Delphinidin-3-glucoside-5-caffoyl-glucoside-c  (cytosol)
   Genes: Malb_3937 or Malb_3725 or Malb_3755

4. hydroxycinnamoyl-CoA:anthocyanidin 3,5-diglucoside, EC 2.3.1.153
   4-Coumaroyl-CoA-c + Delphin-c <-> CoA-c + Delphinidin-3-O-beta-D-glucoside-5-O-6-coumaroyl-beta-D-glucoside-c  (cytosol)
   Genes: Malb_3755 or Malb_3725 or Malb_3937

5. hydroxycinnamoyl-CoA:anthocyanidin 3,5-diglucoside, EC 2.3.1.153
   Pelargonin-c + Caffeoyl-CoA-c <-> CoA-c + Pelargonidin-3-glucoside-5-caffeoylglucoside-c  (cytosol)
   Genes: Malb_3725 or Malb_3755 or Malb_3937

6. hydroxycinnamoyl-CoA:anthocyanidin 3,5-diglucoside, EC 2.3.1.153
   4-Coumaroyl-CoA-c + Cyanin-c <-> CoA-c + Cyanidin-3-O-beta-D-glucoside-5-O-6-coumaroyl-beta-D-glucoside-c  (cytosol)
   Genes: Malb_3937 or Malb_3725 or Malb_3755

Genes: Malb_3937, Malb_3725, Malb_3755

Subsystem: Anthocyanin biosynthesis